Carbohydrates and related molecules in an organism or community that the file does not name
Subsystem of SRR9275266.asm1 (Gibbons-Lab/2021_microbiome_course_data), a genome-scale metabolic model of an organism or community that the file does not name. It holds 6 reactions and 5 genes.
The model file names no subsystems; reactions are grouped by the subsystem or pathway that their identifiers have in BiGG, VMH, KEGG or MetaCyc, so a group may be only a fragment of its pathway.

1. Galactarate dehydratase (GALCTD_1), EC 4.2.1.42
   D Galactarate → 5 Dehydro 4 deoxy D glucarate + H2O  (cytosol)
   Genes: k79_1_24
   Rhea 16005, 16006; KEGG R05608; MetaNetX MNXR99955

2. 5 dehydro 4 deoxyglucarate dehydratase (D4DGCD)
   5 Dehydro 4 deoxy D glucarate + H+ → 2 5 Dioxopentanoate + CO2 + H2O  (cytosol)
   MetaNetX MNXR97069

3. Inositol catabolic reactions  lumped (INSCR)
   2-Inosose + ATP → ADP + Dihydroxyacetone phosphate + 2 H+ + Malonate semialdehyde  (cytosol)
   Genes: k79_267_61
   MetaNetX MNXR100843

4. Alpha N arabinofuranosidase (LAAF)
   Alpha L Arabinan + 3 H2O → 3 L-Arabinose  (extracellular space)
   Genes: k79_210_25
   MetaNetX MNXR100955

5. B phosphoglucomutase (PGMT_B), EC 5.4.2.6
   Beta D glucose 6 phosphate ⇌ Beta D Glucose 1 phosphate  (cytosol)
   Genes: k79_7_36
   Rhea 20113, 20114; KEGG R02728; MetaNetX MNXR102549

6. Succinate dehydrogenase (SUCD5_BS)
   FADH2 [cytosol] + 2 H+ [extracellular space] + Menaquinone 7 [cytosol] → FAD [cytosol] + 2 H+ [cytosol] + Menaquinol 7 [cytosol]
   Genes: k79_45_43
   MetaNetX MNXR104631

Genes: k79_1_24, k79_267_61, k79_210_25, k79_7_36, k79_45_43